AGORA2 Bacillus thuringiensis Bt407: Ubiquinone and other terpenoid-quinone biosynthesis
Organism: Bacillus thuringiensis Bt407
20 reactions and 9 genes.

- 2-Demethylmenaquinone 8 + S-Adenosyl-L-methionine -> S-Adenosyl-L-homocysteine + proton + Menaquinone 8 in the cytosol. S-adenosylmethione:2-demthylmenaquinone methyltransferase (menaquinone 8), encoded by BTB_RS03135 or BTB_RS16735.
- S-Adenosyl-L-methionine + Demethylphylloquinone <-> S-Adenosyl-L-homocysteine + proton + phylloquinone in the cytosol. 2-heptaprenyl-1,4-naphthoquinone methyltransferase (EC 2.1.1.163) (EC 2.1.1.-), encoded by BTB_RS03135 or BTB_RS16735. MetaNetX MNXR74897.
- chorismate -> 4-hydroxybenzoate + Pyruvate in the cytosol. Chorismate pyruvate lyase (EC 4.1.3.40), no gene assigned. MetaNetX MNXR1161.
- 4-hydroxybenzoate + all-trans-Octaprenyl diphosphate -> 3-Octaprenyl-4-hydroxybenzoate + Diphosphate in the cytosol. Hydroxybenzoate octaprenyltransferase (EC 2.5.1.39), no gene assigned. MetaNetX MNXR55621.
- 3-Octaprenyl-4-hydroxybenzoate + proton -> 2-Octaprenylphenol + Carbon dioxide in the cytosol. Octaprenyl-hydroxybenzoate decarboxylase (EC 4.1.1.-), no gene assigned. MetaNetX MNXR3978.
- 2-Octaprenylphenol + 2 ATP + 3 Water + Nicotinamide adenine dinucleotide -> 2-Octaprenyl-6-hydroxyphenol + 2 ADP + 3 proton + Nicotinamide adenine dinucleotide - reduced + 2 hydrogenphosphate in the cytosol. 2-Octaprenylphenol hydroxylase (anaerobic), no gene assigned. MetaNetX MNXR3981.
- 2-Octaprenyl-6-hydroxyphenol + S-Adenosyl-L-methionine -> 2-Octaprenyl-6-methoxyphenol + S-Adenosyl-L-homocysteine + proton in the cytosol. 2-octaprenyl-6-hydroxyphenol methylase (EC 2.1.1.222, 2.1.1.64), no gene assigned. MetaNetX MNXR3953.
- 2-Octaprenyl-6-methoxyphenol + 2 ATP + 3 Water + Nicotinamide adenine dinucleotide -> 2-Octaprenyl-6-methoxy-1,4-benzoquinol + 2 ADP + 3 proton + Nicotinamide adenine dinucleotide - reduced + 2 hydrogenphosphate in the cytosol. 2-octaprenyl-6-methoxyphenol hydroxylase (anaerobic) (EC 1.14.13.-), no gene assigned.
- 2-Octaprenyl-6-methoxy-1,4-benzoquinol + S-Adenosyl-L-methionine -> 2-Octaprenyl-3-methyl-6-methoxy- 1,4-benzoquinol + S-Adenosyl-L-homocysteine + proton in the cytosol. 2-Octaprenyl-6-methoxy-benzoquinol methylase (EC 2.1.1.201), no gene assigned. MetaNetX MNXR69584.
- 2-Octaprenyl-3-methyl-6-methoxy- 1,4-benzoquinol + 2 ATP + 3 Water + Nicotinamide adenine dinucleotide -> 2-Octaprenyl-3-methyl-5-hydroxy-6-methoxy-1,4-benzoquinol + 2 ADP + 3 proton + Nicotinamide adenine dinucleotide - reduced + 2 hydrogenphosphate in the cytosol. 2-Octaprenyl-3-methyl-6-methoxy-1,4-benzoquinol hydroxylase (anaerobic) (EC 1.14.13.-), no gene assigned. MetaNetX MNXR69587.
- 2-Octaprenyl-3-methyl-5-hydroxy-6-methoxy-1,4-benzoquinol + S-Adenosyl-L-methionine -> S-Adenosyl-L-homocysteine + proton + Ubiquinol-8 in the cytosol. 3-Dimethylubiquinonol 3-methyltransferase (EC 2.1.1.64), no gene assigned. MetaNetX MNXR1632.
- chorismate <-> Isochorismate in the cytosol. isochorismate synthase (EC 5.4.99.6), encoded by BTB_RS24670 or BTB_RS11730 or BTB_RS24670. MetaNetX MNXR3070.
- 2-Oxoglutarate + proton + Isochorismate -> 2-Succinyl-5-enolpyruvyl-6-hydroxy-3-cyclohexene-1-carboxylate + Carbon dioxide in the cytosol. 2-succinyl-5-enolpyruvyl-6-hydroxy-3-cyclohexene-1-carboxylic-acid synthase (EC 2.2.1.9), encoded by BTB_RS24665. MetaNetX MNXR57284.
- 2-Succinyl-5-enolpyruvyl-6-hydroxy-3-cyclohexene-1-carboxylate -> 2-Succinyl-6-hydroxy-2,4-cyclohexadiene-1-carboxylate + Pyruvate in the cytosol. 2-succinyl-6-hydroxy-2,4-cyclohexadiene-1-carboxylate synthase (EC 4.2.99.20), encoded by BTB_RS24660. MetaNetX MNXR57288.
- 2-Succinyl-6-hydroxy-2,4-cyclohexadiene-1-carboxylate -> Water + o-Succinylbenzoate in the cytosol. O-succinylbenzoate-CoA synthase (EC 4.2.1.-), encoded by BTB_RS24645. MetaNetX MNXR4945.
- ATP + Coenzyme A + o-Succinylbenzoate -> AMP + Diphosphate + O-Succinylbenzoyl-CoA in the cytosol. o-succinylbenzoate-CoA ligase (EC 6.2.1.26), encoded by BTB_RS24650. MetaNetX MNXR4944.
- proton + O-Succinylbenzoyl-CoA -> 1,4-Dihydroxy-2-naphthoyl-CoA + Water in the cytosol. 1,4-dihydroxy-2-naphthoyl-CoA synthase, encoded by BTB_RS24655.
- O-Succinylbenzoyl-CoA -> Coenzyme A + 1,4-Dihydroxy-2-naphthoate in the cytosol. naphthoate synthase (EC 4.1.3.36), encoded by BTB_RS24655. MetaNetX MNXR3857.
- 1,4-Dihydroxy-2-naphthoate + proton + all-trans-Octaprenyl diphosphate -> 2-Demethylmenaquinol 8 + Carbon dioxide + Diphosphate in the cytosol. 1,4-dihydroxy-2-naphthoate octaprenyltransferase (EC 2.5.1.74), no gene assigned. MetaNetX MNXR55224.
- 2-Demethylmenaquinol 8 + S-Adenosyl-L-methionine -> S-Adenosyl-L-homocysteine + proton + Menaquinol 8 in the cytosol. S-adenosylmethione:2-demthylmenaquinole methyltransferase (menaquinone 8) (EC 2.1.1.163), no gene assigned. MetaNetX MNXR710.